Reactions with no subsystem in Lacticaseibacillus rhamnosus (part 2 of 2)
Subsystem of Lactobacillus rhamnosus strain Lrh45 (Tjmoutinho/Lactobacillus), a genome-scale metabolic model of Lacticaseibacillus rhamnosus. It holds 299 reactions and 288 genes.

reaction | equation | compartment | EC | gene rule | PMID
rxn06752_c: rxn06752 | H2O + GM2 <=> Neu5Ac + GA2 | cytosol | 3.2.1.18 | 47715_._174_._peg_._1375 or 47715_._174_._peg_._1769 | -
rxn06394_c: rxn06394 | Neu5Ac + LacCer <=> H2O + GM3 | cytosol | 3.2.1.18 | 47715_._174_._peg_._1375 or 47715_._174_._peg_._1769 | -
rxn03467_c: rxn03467 | H2O + GT1b <=> Neu5Ac + GD1b | cytosol | 3.2.1.18 | 47715_._174_._peg_._1375 or 47715_._174_._peg_._1769 | -
rxn06760_c: rxn06760 | Neu5Ac + GM1 <=> H2O + GD1a | cytosol | 3.2.1.18 | 47715_._174_._peg_._1375 or 47715_._174_._peg_._1769 | -
rxn03185_c: rxn03185 | CMP-N-acetylneuraminate + GD1a <=> CMP + H+ + GT1b | cytosol | 2.4.99.8 | 47715_._174_._peg_._386 | -
rxn06759_c: rxn06759 | CMP-N-acetylneuraminate + GM1 <=> CMP + H+ + GD1b | cytosol | 2.4.99.8 | 47715_._174_._peg_._386 | -
rxn05814_c: ATP:nucleoside-phosphate phosphotransferase | ATP + Nucleoside phosphate <=> ADP + NDP | cytosol | 2.7.4.4 | 47715_._174_._peg_._497 | -
rxn10317_c: myristoyl-lipoteichoic acid synthesis (n=24), unlinked, D-alanine substituted | 24 ATP + 24 D-Alanine + Myristoyllipoteichoic acid (n=24), linked, unsubstituted => 24 PPi + 24 AMP + 50 H+ + Myristoyllipoteichoic acid (n=24), linked, D-alanine substituted | cytosol | - | 47715_._174_._peg_._1137 | -
rxn08296_c: diacylglycerol kinase (n-C14:1) | ATP + 1,2-Diacyl-sn-glycerol ditetradec-7-enoyl <=> ADP + 1,2-ditetradec-7-enoyl-sn-glycerol 3-phosphate | cytosol | 2.7.1.107 | 47715_._174_._peg_._3567 | -
rxn08308_c: CDP-diacylglycerol synthetase (n-C14:1) | CTP + 1,2-ditetradec-7-enoyl-sn-glycerol 3-phosphate <=> PPi + H+ + CDP-1,2-ditetradec-7-enoylglycerol | cytosol | 2.7.7.41 | 47715_._174_._peg_._3104 | -
rxn05733_c: O3-acetyl-L-serine:thiosulfate 2-amino-2-carboxyethyltransferase (reducing, L-cysteine-forming) | H2S2O3 + O-Acetyl-L-serine + trdrd => Acetate + H+ + Sulfite + L-Cysteine + trdox | cytosol | 2.5.1.47, 2.5.1.49 | 47715_._174_._peg_._1161 or 47715_._174_._peg_._1634 | -
rxn00265_c: citrate oxaloacetate-lyase (forming acetate from the pro-S carboxymethyl group of citrate) | Citrate <=> Acetate + Oxaloacetate | cytosol | 4.1.3.6 | 47715_._174_._peg_._2136 or (47715_._174_._peg_._1730 or 47715_._174_._peg_._197) or 47715_._174_._peg_._2137 | -
rxn08971_c: NADH dehydrogenase (menaquinone-8 & 0 protons) | NADH + H+ + Menaquinone 8 => NAD + Menaquinol 8 | cytosol | 1.6.5.3 | 47715_._174_._peg_._2038 | -
rxn08976_c: quinone reductase | NADH + H+ + 2-Demethylmenaquinone 8 <=> NAD + 2-Demethylmenaquinol 8 | cytosol | 1.6.5.2, 1.6.5.3 | 47715_._174_._peg_._2038 | -
rxn02687_c: rxn02687 | NAD + (R)-Mandelate <=> NADH + H+ + Benzoylformate | cytosol | 1.1.1.379, 1.2.1.- | 47715_._174_._peg_._1177 | -
rxn05413_c: 4-methyl-pentanoyl-ACP:malonyl-[acyl-carrier-protein] C-acyltransferase (decarboxylating) | Malonyl-acyl-carrierprotein- + 4-methyl-pentanoyl-ACP => CO2 + ACP + 6-methyl-3-oxo-heptanoyl-ACP | cytosol | 2.3.1.0 | 47715_._174_._peg_._1199 and 47715_._174_._peg_._1283 | -
rxn02703_c: ATP:sedoheptulose 1-phosphotransferase | ATP + Volemulose <=> ADP + Sedoheptulose 1-phosphate | cytosol | 2.7.1.3 | 47715_._174_._peg_._2110 | -
rxn08521_c: reduced-riboflavin:NAD+ oxidoreductase | NADH + 2 H+ + Riboflavin <=> NAD + Reduced riboflavin | cytosol | 1.5.1.30, 1.5.1.41 | 47715_._174_._peg_._2856 | -
rxn02113_c: 2-Acetolactate carboxy-lyase | H+ + ALCTT => CO2 + ACTN | cytosol | 4.1.1.5 | 47715_._174_._peg_._3626 | -
rxn10060_c: NAD kinase (dTTP) | NAD + TTP <=> NADP + H+ + dTDP | cytosol | 2.7.1.23 | 47715_._174_._peg_._2423 | -
rxn12638_c: methionyl aminopeptidase | H2O + gly-pro-L => Glycine + L-Proline | cytosol | - | 47715_._174_._peg_._3317 or (47715_._174_._peg_._2051 or 47715_._174_._peg_._2627 or 47715_._174_._peg_._998) | -
rxn05248_c: FACOAL150(anteiso) | ATP + CoA + fa4 => PPi + AMP + fa4coa | cytosol | 6.2.1.3 | 47715_._174_._peg_._2880 | -
rxn08792_c: lactate oxidation | L-Lactate + Ubiquinone-8 => Pyruvate + Ubiquinol-8 | cytosol | 1.1.2.3 | 47715_._174_._peg_._1708 or 47715_._174_._peg_._1978 or 47715_._174_._peg_._2170 or 47715_._174_._peg_._2393 or 47715_._174_._peg_._2977 or 47715_._174_._peg_._458 | -
rxn02185_c: 2-Acetolactate pyruvate-lyase (carboxylating) | TPP + ALCTT <=> Pyruvate + 2-Hydroxyethyl-ThPP | cytosol | 2.2.1.6 | 47715_._174_._peg_._3625 | -
rxn05417_c: 6-methyl-heptanoyl-ACP:malonyl-[acyl-carrier-protein] C-acyltransferase (decarboxylating) | Malonyl-acyl-carrierprotein- + 6-methyl-heptanoyl-ACP => CO2 + ACP + 8-methyl-3-oxo-nonanoyl-ACP | cytosol | 2.3.1.0 | 47715_._174_._peg_._1199 and 47715_._174_._peg_._1283 | -
rxn01804_c: Citramalyl-CoA hydro-lyase | Citramalyl-CoA <=> H2O + Itaconyl-CoA | cytosol | 4.2.1.56 | 47715_._174_._peg_._2197 | -
rxn10256_c: isopentadecanoyl-Diacylglycerol kinase | ATP + 1,2-Diisopentadecanoyl-sn-glycerol <=> ADP + 1,2-diisopentadecanoyl-sn-glycerol 3-phosphate | cytosol | 2.7.1.107 | 47715_._174_._peg_._3567 | -
rxn10223_c: isopentadecanoyl-phosphatidate cytidylyltransferase | CTP + 1,2-diisopentadecanoyl-sn-glycerol 3-phosphate <=> PPi + H+ + CDP-1,2-diisopentadecanoylglycerol | cytosol | 2.7.7.41 | 47715_._174_._peg_._3104 | -
rxn03848_c: Biuret amidohydrolase | H2O + H+ + Biuret <=> CO2 + NH3 + Urea | cytosol | 3.5.1.84 | 47715_._174_._peg_._2902 | -
rxn00798_c: D-ribose aldose-ketose-isomerase | D-Ribose <=> D-Ribulose | cytosol | 5.3.1.20 | 47715_._174_._peg_._1008 | -
rxn08300_c: diacylglycerol kinase (n-C18:1) | ATP + 1,2-Diacyl-sn-glycerol dioctadec-11-enoyl <=> ADP + 1,2-dioctadec-11-enoyl-sn-glycerol 3-phosphate | cytosol | 2.7.1.107 | 47715_._174_._peg_._3567 | -
rxn08312_c: CDP-diacylglycerol synthetase (n-C18:1) | CTP + 1,2-dioctadec-11-enoyl-sn-glycerol 3-phosphate <=> PPi + H+ + CDP-1,2-dioctadec-11-enoylglycerol | cytosol | 2.7.7.41 | 47715_._174_._peg_._3104 | -
rxn08297_c: diacylglycerol kinase (n-C16:0) | ATP + 1,2-Diacyl-sn-glycerol dihexadecanoyl <=> ADP + 1,2-dihexadecanoyl-sn-glycerol 3-phosphate | cytosol | 2.7.1.107 | 47715_._174_._peg_._3567 | -
rxn08309_c: CDP-diacylglycerol synthetase (n-C16:0) | CTP + 1,2-dihexadecanoyl-sn-glycerol 3-phosphate <=> PPi + H+ + CDP-1,2-dihexadecanoylglycerol | cytosol | 2.7.7.41 | 47715_._174_._peg_._3104 | -
rxn10322_c: isopentadecanoyl-lipoteichoic acid synthesis (n=24), unlinked, D-alanine substituted | 24 ATP + 24 D-Alanine + Isopentadecanoyllipoteichoic acid (n=24), linked, unsubstituted => 24 PPi + 24 AMP + 48 H+ + Isopentadecanoyllipoteichoic acid (n=24), linked, D-alanine substituted | cytosol | - | 47715_._174_._peg_._1137 | -
rxn03406_c: Undecaprenyl-diphospho-N-acetylmuramoyl-(N-acetylglucosamine)- | ATP + NH3 + Undecaprenyl-diphospho-N-acetylmuramoyl-(N-acetylglucosamine)-L-alanyl-D-glutamyl-L-lysyl-D-alanyl-D-alanine => ADP + Phosphate + H+ + Undecaprenyl-diphospho-N-acetylmuramoyl-(N-acetylglucosamine)-L-alanyl-D-glutaminyl-L-lysyl-D-alanyl-D-alanine | cytosol | 6.3.1.2 | 47715_._174_._peg_._1985 | -
rxn09562_c: guanylate kinase (GMP:dATP) | H+ + dATP + GMP <=> GDP + dADP | cytosol | - | 47715_._174_._peg_._497 | -
rxn03282_c: rxn03282 | NAD + 5beta-Cholestane-3alpha,7alpha,26-triol <=> NADH + H+ + 3alpha,7alpha-Dihydroxy-5beta-cholestan-26-al | cytosol | 1.1.1.1 | 47715_._174_._peg_._247 or 47715_._174_._peg_._2834 | -
rxn01259_c: Isomaltose 6-alpha-D-glucanohydrolase | H2O + Brachiose => 2 D-Glucose | cytosol | 3.2.1.10 | 47715_._174_._peg_._2837 | -
rxn13784_c: RNA transcription | => RNA transcription | cytosol | - | (47715_._174_._peg_._240 or 47715_._174_._peg_._918) and 47715_._174_._peg_._1110 and 47715_._174_._peg_._118 and 47715_._174_._peg_._119 and 47715_._174_._peg_._1310 and 47715_._174_._peg_._3138 and 47715_._174_._peg_._3692 and 47715_._174_._peg_._665 and 47715_._174_._peg_._666 | -
rxn02584_c: N-Methylhexanamide amidohydrolase | H2O + N-Methylhexanamide <=> Methanamine + Hexanoate | cytosol | 3.5.1.39 | 47715_._174_._peg_._1666 or 47715_._174_._peg_._3420 | -
rxn06181_c: ATP:[protein]-L-tyrosine O-phosphotransferase (receptor-type) | ATP + Protein tyrosine <=> ADP + Protein tyrosine phosphate | cytosol | 2.7.10.1, 2.7.10.2, 2.7.12.1 | 47715_._174_._peg_._1771 | -
rxn02379_c: alpha-D-Hexose 1-phosphate 1,6-phosphomutase | alpha-D-Hexose 1-phosphate <=> alpha-D-Hexose 6-phosphate | cytosol | 5.4.2.2 | 47715_._174_._peg_._1080 | -
rxn10321_c: isotetradecanoyl-lipoteichoic acid synthesis (n=24), unlinked, D-alanine substituted | 24 ATP + 24 D-Alanine + Isotetradecanoyllipoteichoic acid (n=24), linked, unsubstituted => 24 PPi + 24 AMP + 48 H+ + Isotetradecanoyllipoteichoic acid (n=24), linked, D-alanine substituted | cytosol | - | 47715_._174_._peg_._1137 | -
rxn12643_c: aminopeptidase | H2O + Ala-Leu => L-Alanine + L-Leucine | cytosol | 3.4.13.18 | 47715_._174_._peg_._3317 or (47715_._174_._peg_._2051 or 47715_._174_._peg_._2627 or 47715_._174_._peg_._998) | -
rxn05872_c: Secondary_alcohol:NAD+ oxidoreductase | NAD + Secondary alcohol <=> NADH + H+ + Ketone | cytosol | 1.1.1.1 | 47715_._174_._peg_._247 or 47715_._174_._peg_._2834 | -
rxn10299_c: myristoyl-lipoteichoic acid synthesis (n=24), linked, glucose substituted | 24 UDP-glucose + Myristoyllipoteichoic acid (n=24), linked, unsubstituted <=> 24 UDP + Myristoyllipoteichoic acid (n=24), linked, glucose substituted | cytosol | 2.4.1.52 | 47715_._174_._peg_._1036 or 47715_._174_._peg_._1426 or 47715_._174_._peg_._2419 or 47715_._174_._peg_._2420 or 47715_._174_._peg_._2630 or 47715_._174_._peg_._2631 or 47715_._174_._peg_._2690 | -
rxn05251_c: FACOAL170(anteiso) | ATP + CoA + fa12 => PPi + AMP + fa12coa | cytosol | 6.2.1.3 | 47715_._174_._peg_._2880 | -
rxn13782_c: Protein biosynthesis | => Protein biosynthesis | cytosol | - | (47715_._174_._peg_._1059 or 47715_._174_._peg_._903) and (47715_._174_._peg_._1073 or 47715_._174_._peg_._705) and (47715_._174_._peg_._1156 or 47715_._174_._peg_._20) and (47715_._174_._peg_._1179 or 47715_._174_._peg_._782) and (47715_._174_._peg_._1261 or 47715_._174_._peg_._2940) and (47715_._174_._peg_._1269 or 47715_._174_._peg_._3043) and (47715_._174_._peg_._1294 or 47715_._174_._peg_._2853 or 47715_._174_._peg_._2854) and (47715_._174_._peg_._1312 or 47715_._174_._peg_._3551) and (47715_._174_._peg_._1453 or 47715_._174_._peg_._1454 or 47715_._174_._peg_._349 or 47715_._174_._peg_._993) and (47715_._174_._peg_._1555 or 47715_._174_._peg_._2232) and (47715_._174_._peg_._1699 or 47715_._174_._peg_._661 or 47715_._174_._peg_._662) and (47715_._174_._peg_._1794 or 47715_._174_._peg_._252) and (47715_._174_._peg_._1975 or 47715_._174_._peg_._2133) and (47715_._174_._peg_._2220 or 47715_._174_._peg_._2221) and (47715_._174_._peg_._2430 or 47715_._174_._peg_._3495) and (47715_._174_._peg_._2489 or 47715_._174_._peg_._3214) and (47715_._174_._peg_._2934 or 47715_._174_._peg_._2936) and (47715_._174_._peg_._2935 or 47715_._174_._peg_._3241) and (47715_._174_._peg_._3215 or 47715_._174_._peg_._3216) and (47715_._174_._peg_._3370 or 47715_._174_._peg_._3443) and (47715_._174_._peg_._604 or 47715_._174_._peg_._605) and 47715_._174_._peg_._1060 and 47715_._174_._peg_._1061 and 47715_._174_._peg_._1062 and 47715_._174_._peg_._1063 and 47715_._174_._peg_._1064 and 47715_._174_._peg_._1065 and 47715_._174_._peg_._1113 and 47715_._174_._peg_._1167 and 47715_._174_._peg_._1264 and 47715_._174_._peg_._1296 and 47715_._174_._peg_._1297 and 47715_._174_._peg_._1309 and 47715_._174_._peg_._1311 and 47715_._174_._peg_._1321 and 47715_._174_._peg_._1380 and 47715_._174_._peg_._1477 and 47715_._174_._peg_._1478 and 47715_._174_._peg_._1629 and 47715_._174_._peg_._192 and 47715_._174_._peg_._193 and 47715_._174_._peg_._194 and 47715_._174_._peg_._195 and 47715_._174_._peg_._1957 and 47715_._174_._peg_._196 and 47715_._174_._peg_._1961 and 47715_._174_._peg_._1995 and 47715_._174_._peg_._1996 and 47715_._174_._peg_._1997 and 47715_._174_._peg_._1998 and 47715_._174_._peg_._2010 and 47715_._174_._peg_._2047 and 47715_._174_._peg_._2052 and 47715_._174_._peg_._2055 and 47715_._174_._peg_._2056 and 47715_._174_._peg_._21 and 47715_._174_._peg_._2132 and 47715_._174_._peg_._2555 and 47715_._174_._peg_._2743 and 47715_._174_._peg_._2926 and 47715_._174_._peg_._3242 and 47715_._174_._peg_._3324 and 47715_._174_._peg_._3544 and 47715_._174_._peg_._3552 and 47715_._174_._peg_._3573 and 47715_._174_._peg_._3575 and 47715_._174_._peg_._3627 and 47715_._174_._peg_._429 and 47715_._174_._peg_._900 and 47715_._174_._peg_._901 and 47715_._174_._peg_._902 | -
rxn05429_c: 12-methyl-tridecanoyl-ACP:malonyl-[acyl-carrier-protein] C-acyltransferase (decarboxylating) | Malonyl-acyl-carrierprotein- + 12-methyl-tridecanoyl-ACP => CO2 + ACP + 14-methyl-3-oxo-pentadecanoyl-ACP | cytosol | 2.3.1.0 | 47715_._174_._peg_._1199 and 47715_._174_._peg_._1283 | -
rxn10258_c: isohexadecanoyl-Diacylglycerol kinase | ATP + 1,2-Diisohexadecanoyl-sn-glycerol <=> ADP + 1,2-diisohexadecanoyl-sn-glycerol 3-phosphate | cytosol | 2.7.1.107 | 47715_._174_._peg_._3567 | -
rxn10225_c: isohexadecanoyl-phosphatidate cytidylyltransferase | CTP + 1,2-diisohexadecanoyl-sn-glycerol 3-phosphate <=> PPi + H+ + CDP-1,2-diisohexadecanoylglycerol | cytosol | 2.7.7.41 | 47715_._174_._peg_._3104 | -
rxn10316_c: palmitoyl-lipoteichoic acid synthesis (n=24), unlinked, D-alanine substituted | 24 ATP + 24 D-Alanine + Palmitoyllipoteichoic acid (n=24), linked, unsubstituted => 24 PPi + 24 AMP + 48 H+ + Palmitoyllipoteichoic acid (n=24), linked, D-alanine substituted | cytosol | - | 47715_._174_._peg_._1137 | -
rxn10324_c: isohexadecanoyl-lipoteichoic acid synthesis (n=24), unlinked, D-alanine substituted | 24 ATP + 24 D-Alanine + Isohexadecanoyllipoteichoic acid (n=24), linked, unsubstituted => 24 PPi + 24 AMP + 48 H+ + Isohexadecanoyllipoteichoic acid (n=24), linked, D-alanine substituted | cytosol | - | 47715_._174_._peg_._1137 | -
rxn02131_c: Sepiapterin aminohydrolase | H2O + H+ + Sepiapterin <=> NH3 + Xanthopterin-B2 | cytosol | 3.5.4.24 | 47715_._174_._peg_._172 | -
rxn09450_c: fatty-acid--CoA ligase (hexadecenoate), peroxisomal | ATP + CoA + hexadecenoate => PPi + AMP + Hexadecenoyl-CoA | cytosol | - | 47715_._174_._peg_._2880 | -
rxn09989_c: Maltodextrin glucosidase (dextrin) | 5 H2O + Dextrin => 6 D-Glucose | cytosol | - | 47715_._174_._peg_._2837 | -
rxn10305_c: anteisopentadecanoyl-lipoteichoic acid synthesis (n=24), linked, glucose substituted | 24 UDP-glucose + Anteisopentadecanoyllipoteichoic acid (n=24), linked, unsubstituted <=> 24 UDP + Anteisopentadecanoyllipoteichoic acid (n=24), linked, glucose substituted | cytosol | 2.4.1.52 | 47715_._174_._peg_._1036 or 47715_._174_._peg_._1426 or 47715_._174_._peg_._2419 or 47715_._174_._peg_._2420 or 47715_._174_._peg_._2630 or 47715_._174_._peg_._2631 or 47715_._174_._peg_._2690 | -
rxn02737_c: UDPglucosamine 4-epimerase | UDP-glucosamine <=> UDP-galactosamine | cytosol | 5.1.3.16 | 47715_._174_._peg_._1450 or 47715_._174_._peg_._3227 | -
rxn08025_c: Arbutin 6-phosphate glucohydrolase | H2O + Arbutin-6P <=> D-glucose-6-phosphate + Quinol | cytosol | 3.2.1.86 | 47715_._174_._peg_._1107 or 47715_._174_._peg_._1465 or 47715_._174_._peg_._1937 or 47715_._174_._peg_._1949 or 47715_._174_._peg_._2128 or 47715_._174_._peg_._2453 or 47715_._174_._peg_._519 or 47715_._174_._peg_._884 | -
rxn09992_c: 6-phospho-beta-glucosidase | H2O + Salicin-6P => D-glucose-6-phosphate + Saligenin | cytosol | - | 47715_._174_._peg_._1107 or 47715_._174_._peg_._1465 or 47715_._174_._peg_._1937 or 47715_._174_._peg_._1949 or 47715_._174_._peg_._2128 or 47715_._174_._peg_._2453 or 47715_._174_._peg_._519 or 47715_._174_._peg_._884 | -
rxn01754_c: ATP:erythritol 4-phosphotransferase | ATP + Phycite <=> ADP + D-Erythritol 4-phosphate | cytosol | 2.7.1.27 | 47715_._174_._peg_._2212 or 47715_._174_._peg_._234 or 47715_._174_._peg_._602 or 47715_._174_._peg_._78 | -
rxn05460_c: 3-Oxooctodecanoyl-ACP:malonyl-[acyl-carrier-protein] C-acyltransferase (decarboxylating) | hexadecanoyl-acp + Malonyl-acyl-carrierprotein- => CO2 + ACP + 3-Oxooctodecanoyl-ACP | cytosol | 2.3.1.0 | 47715_._174_._peg_._1199 and 47715_._174_._peg_._1283 | -
rxn04132_c: rxn04132 | H2O + 5-Hydroxyisourate => CO2 + H+ + (R)-Allantoin | cytosol | - | - | -
rxn08793_c: L-Lactate dehydrogenase (menaquinone) | L-Lactate + Menaquinone 8 => Pyruvate + Menaquinol 8 | cytosol | 1.1.2.3 | 47715_._174_._peg_._1708 or 47715_._174_._peg_._1978 or 47715_._174_._peg_._2170 or 47715_._174_._peg_._2393 or 47715_._174_._peg_._2977 or 47715_._174_._peg_._458 | -
rxn02576_c: ATP:viomycin O-phosphotransferase | ATP + Viomycin <=> ADP + H+ + O-Phosphoviomycin | cytosol | 2.7.1.103 | 47715_._174_._peg_._3567 | -
rxn10257_c: anteisopentadecanoyl-Diacylglycerol kinase | ATP + 1,2-Dianteisopentadecanoyl-sn-glycerol <=> ADP + 1,2-dianteisopentadecanoyl-sn-glycerol 3-phosphate | cytosol | 2.7.1.107 | 47715_._174_._peg_._3567 | -
rxn10224_c: anteisopentadecanoyl-phosphatidate cytidylyltransferase | CTP + 1,2-dianteisopentadecanoyl-sn-glycerol 3-phosphate <=> PPi + H+ + CDP-1,2-dianteisopentadecanoylglycerol | cytosol | 2.7.7.41 | 47715_._174_._peg_._3104 | -
rxn10323_c: anteisopentadecanoyl-lipoteichoic acid synthesis (n=24), unlinked, D-alanine substituted | 24 ATP + 24 D-Alanine + Anteisopentadecanoyllipoteichoic acid (n=24), linked, unsubstituted => 24 PPi + 24 AMP + 47 H+ + Anteisopentadecanoyllipoteichoic acid (n=24), linked, D-alanine substituted | cytosol | - | 47715_._174_._peg_._1137 | -
rxn06197_c: ATP:protein-L-histidine N(pi)-phosphotransferase | ATP + Protein histidine <=> ADP + H+ + Protein N-pros-phosphohistidine | cytosol | 2.7.13.1 | 47715_._174_._peg_._1367 or 47715_._174_._peg_._2053 or 47715_._174_._peg_._3613 | -
rxn05247_c: FACOAL140(ISO) | ATP + CoA + fa1 => PPi + AMP + fa1coa | cytosol | 6.2.1.3 | 47715_._174_._peg_._2880 | -
rxn10303_c: isotetradecanoyl-lipoteichoic acid synthesis (n=24), linked, glucose substituted | 24 UDP-glucose + Isotetradecanoyllipoteichoic acid (n=24), linked, unsubstituted <=> 24 UDP + Isotetradecanoyllipoteichoic acid (n=24), linked, glucose substituted | cytosol | 2.4.1.52 | 47715_._174_._peg_._1036 or 47715_._174_._peg_._1426 or 47715_._174_._peg_._2419 or 47715_._174_._peg_._2420 or 47715_._174_._peg_._2630 or 47715_._174_._peg_._2631 or 47715_._174_._peg_._2690 | -
rxn06750_c: rxn06750 | CMP-N-acetylneuraminate + GM2 <=> CMP + H+ + GD2 | cytosol | 2.4.99.8 | 47715_._174_._peg_._386 | -
rxn03892_c: PPTT | Isopentenyldiphosphate + pendp => PPi + H+ + all-trans-Hexaprenyl diphosphate | cytosol | 2.5.1.-, 2.5.1.33 | (47715_._174_._peg_._1366 or 47715_._174_._peg_._2411) or 47715_._174_._peg_._3447 | -
rxn03891_c: trans-hexaprenyltranstransferase | Isopentenyldiphosphate + all-trans-Hexaprenyl diphosphate => PPi + H+ + all-trans-Heptaprenyl diphosphate | cytosol | 2.5.1.-, 2.5.1.30 | (47715_._174_._peg_._1366 or 47715_._174_._peg_._2411) and 47715_._174_._peg_._3447 | -
rxn12008_c: rxn12008 | Isopentenyldiphosphate + all-trans-Heptaprenyl diphosphate => PPi + H+ + Farnesylfarnesylgeraniol | cytosol | 2.5.1.- | - | -
rxn06870_c: [Protein]-L-serine epimerase | Protein serine <=> [Protein]-D-serine | cytosol | 5.1.1.16 | 47715_._174_._peg_._1135 or 47715_._174_._peg_._1905 | -
rxn05252_c: FACOAL170(ISO) | ATP + CoA + fa11 => PPi + AMP + fa11coa | cytosol | 6.2.1.3 | 47715_._174_._peg_._2880 | -
rxn06728_c: CMP-N-acetylneuraminate:alpha-N-acetylneuraminyl-2,3-beta-D-galactoside alpha-2,8-N-acetylneuraminyltransferase | CMP-N-acetylneuraminate + alpha-N-Acetylneuraminyl-2,3-beta-D-galactosyl-R <=> CMP + H+ + alpha-N-Acetylneuraminyl-2,8-alpha-N-acetylneuraminyl-2,3-beta-D- galactosyl-R | cytosol | 2.4.99.8 | 47715_._174_._peg_._386 | -
rxn03002_c: S-Methyl-3-phospho-1-thio-D-glycerate phosphohydrolase | H2O + S-Methyl-3-phospho-1-thio-D-glycerate <=> Phosphate + H+ + S-Methyl-1-thio-D-glycerate | cytosol | 3.1.3.14 | 47715_._174_._peg_._2264 | -
rxn10306_c: isohexadecanoyl-lipoteichoic acid synthesis (n=24), linked, glucose substituted | 24 UDP-glucose + Isohexadecanoyllipoteichoic acid (n=24), linked, unsubstituted <=> 24 UDP + Isohexadecanoyllipoteichoic acid (n=24), linked, glucose substituted | cytosol | 2.4.1.52 | 47715_._174_._peg_._1036 or 47715_._174_._peg_._1426 or 47715_._174_._peg_._2419 or 47715_._174_._peg_._2420 or 47715_._174_._peg_._2630 or 47715_._174_._peg_._2631 or 47715_._174_._peg_._2690 | -
rxn02391_c: Lysolecithin 2,3-acylmutase | 3-Lysolecithin <=> 2-Lysolecithin | cytosol | 5.4.1.1 | 47715_._174_._peg_._1735 or 47715_._174_._peg_._1736 or 47715_._174_._peg_._365 | -
rxn05249_c: FACOAL150(ISO) | ATP + CoA + fa3 => PPi + AMP + fa3coa | cytosol | 6.2.1.3 | 47715_._174_._peg_._2880 | -
rxn03980_c: CoA,glutathione:NADP+ oxidoreductase (disulfide-forming) | NADP + CoA + GSH <=> NADPH + CoA-glutathione | cytosol | 1.8.1.10 | 47715_._174_._peg_._1094 | -
rxn01241_c: Dihydrolipoamide:NAD+ oxidoreductase | NAD + Dihydrolipoamide <=> NADH + H+ + Lipoamide | cytosol | 1.8.1.4 | (47715_._174_._peg_._1707 or 47715_._174_._peg_._2230) or 47715_._174_._peg_._2975 | -
rxn01243_c: 2-oxoglutarate:[dihydrolipoyllysine-residue succinyltransferase]-lipoyllysine 2-oxidoreductase (decarboxylating, acceptor-succinylating) | 2-Oxoglutarate + H+ + Lipoamide <=> CO2 + S-Succinyldihydrolipoamide | cytosol | 1.2.4.2 | 47715_._174_._peg_._1588 | -
rxn08294_c: diacylglycerol kinase (n-C12:0) | ATP + 1,2-Diacyl-sn-glycerol didodecanoyl <=> ADP + 1,2-didodecanoyl-sn-glycerol 3-phosphate | cytosol | 2.7.1.107 | 47715_._174_._peg_._3567 | -
rxn08306_c: CDP-diacylglycerol synthetase (n-C12:0) | CTP + 1,2-didodecanoyl-sn-glycerol 3-phosphate <=> PPi + H+ + CDP-1,2-didodecanoylglycerol | cytosol | 2.7.7.41 | 47715_._174_._peg_._3104 | -
rxn00608_c: 6-phospho-beta-D-glucosyl-(1->4)-D-glucose 6-phosphoglucohydrolase | H2O + cellobiose 6-phoshate => D-Glucose + D-glucose-6-phosphate | cytosol | 3.2.1.86 | (47715_._174_._peg_._1107 or 47715_._174_._peg_._1465 or 47715_._174_._peg_._1937 or 47715_._174_._peg_._1949 or 47715_._174_._peg_._2128 or 47715_._174_._peg_._2453 or 47715_._174_._peg_._519 or 47715_._174_._peg_._884) or (47715_._174_._peg_._1107 or 47715_._174_._peg_._1465 or 47715_._174_._peg_._1937 or 47715_._174_._peg_._1949 or 47715_._174_._peg_._2128 or 47715_._174_._peg_._2453 or 47715_._174_._peg_._519 or 47715_._174_._peg_._884) | -
rxn03409_c: Undecaprenyl-diphospho-N-acetylmuramoyl-(N-acetylglucosamine)- | ATP + NH3 + Undecaprenyl-diphospho-N-acetylmuramoyl--N-acetylglucosamine-L-ala-D-glu-meso-2-6-diaminopimeloyl-D-ala-D-ala => ADP + Phosphate + H+ + Undecaprenyl-diphospho-N-acetylmuramoyl-(N-acetylglucosamine)-L-alanyl-D-glutaminyl-meso-2,6-diaminopimeloyl-D-alanyl-D-alanine | cytosol | 6.3.1.2 | 47715_._174_._peg_._1985 | -
rxn03931_c: rxn03931 | H2O + DKDI => H+ + DKH | cytosol | 3.7.1.- | 47715_._174_._peg_._2019 | -
rxn03932_c: ATP:5-dehydro-2-deoxy-D-gluconate 6-phosphotransferase | ATP + DKH <=> ADP + H+ + DKHP | cytosol | - | 47715_._174_._peg_._1046 and 47715_._174_._peg_._1047 | -
rxn10052_c: adenylate kinase (Inorganic triphosphate) | AMP + Triphosphate <=> ADP + PPi | cytosol | - | 47715_._174_._peg_._3554 | -
rxn04133_c: rxn04133 | H2O + 5-Hydroxyisourate => CO2 + H+ + Allantoin | cytosol | - | - | -
rxn02907_c: 11-Deoxycorticosterone ketol-isomerase | DOC <=> 20-Hydroxy-3-oxopregn-4-en-21-al | cytosol | 5.3.1.21 | 47715_._174_._peg_._2827 | -
rxn00231_c: Acetamide amidohydrolase | H2O + Acetamide => NH3 + Acetate | cytosol | 3.5.1.4 | 47715_._174_._peg_._516 | -
rxn05421_c: 8-methyl-nonanoyl-ACP:malonyl-[acyl-carrier-protein] C-acyltransferase (decarboxylating) | Malonyl-acyl-carrierprotein- + 8-methyl-nonanoyl-ACP => CO2 + ACP + 10-methyl-3-oxo-undecanoyl-ACP | cytosol | 2.3.1.0 | 47715_._174_._peg_._1199 and 47715_._174_._peg_._1283 | -
rxn09296_c: hydrogen peroxide reductase (thioredoxin) | H2O2 + trdrd => 2 H2O + trdox | cytosol | 1.11.1.- | Thioredoxin or Thioredoxin | -
rxn00950_c: Cystathionine L-homocysteine-lyase (deaminating) | H2O + Cystathionine => NH3 + Pyruvate + Homocysteine | cytosol | 4.4.1.8 | 47715_._174_._peg_._1333 or 47715_._174_._peg_._630 | -
rxn10255_c: isotetradecanoyl-Diacylglycerol kinase | ATP + 1,2-Diisotetradecanoyl-sn-glycerol <=> ADP + 1,2-diisotetradecanoyl-sn-glycerol 3-phosphate | cytosol | 2.7.1.107 | 47715_._174_._peg_._3567 | -
rxn10222_c: isotetradecanoyl-phosphatidate cytidylyltransferase | CTP + 1,2-diisotetradecanoyl-sn-glycerol 3-phosphate <=> PPi + H+ + CDP-1,2-diisotetradecanoylglycerol | cytosol | 2.7.7.41 | 47715_._174_._peg_._3104 | -
rxn06517_c: S-Alkyl-L-cysteine S-oxide alkyl-sulfenate-lyase | S-Alkyl-L-cysteine S-oxide <=> Dehydroalanine + Alkyl sulfenate | cytosol | 4.4.1.4 | 47715_._174_._peg_._1333 or 47715_._174_._peg_._630 | -
rxn09448_c: fatty-acid--CoA ligase (octadecenoate) | ATP + CoA + octadecenoate => PPi + AMP + Octadecenoyl-CoA | cytosol | - | 47715_._174_._peg_._2880 | -
rxn08295_c: diacylglycerol kinase (n-C14:0) | ATP + 1,2-Diacyl-sn-glycerol ditetradecanoyl <=> ADP + 1,2-ditetradecanoyl-sn-glycerol 3-phosphate | cytosol | 2.7.1.107 | 47715_._174_._peg_._3567 | -
rxn08307_c: CDP-diacylglycerol synthetase (n-C14:0) | CTP + 1,2-ditetradecanoyl-sn-glycerol 3-phosphate <=> PPi + H+ + CDP-1,2-ditetradecanoylglycerol | cytosol | 2.7.7.41 | 47715_._174_._peg_._3104 | -
rxn00905_c: 2-dehydropantoate formaldehyde-lyase (3-methyl-2-oxobutanoate-forming) | 2-Dehydropantoate <=> Formaldehyde + 3-Methyl-2-oxobutanoate | cytosol | 2.1.2.11, 4.1.2.12 | 47715_._174_._peg_._3578 | -
rxn03618_c: formaldehyde:NAD+ oxidoreductase (mycothiol-formylating) | NAD + Formaldehyde + Mycothiol <=> NADH + H+ + S-Formylmycothiol | cytosol | 1.2.1.-, 1.2.1.66 | 47715_._174_._peg_._1177 | -
rxn05425_c: 10-methyl-undecanoyl-ACP:malonyl-[acyl-carrier-protein] C-acyltransferase (decarboxylating) | Malonyl-acyl-carrierprotein- + 10-methyl-undecanoyl-ACP => CO2 + ACP + 12-methyl-3-oxo-tridecanoyl-ACP | cytosol | 2.3.1.0 | 47715_._174_._peg_._1199 and 47715_._174_._peg_._1283 | -
rxn08298_c: diacylglycerol kinase (n-C16:1) | ATP + 1,2-Diacyl-sn-glycerol dihexadec-9-enoyl <=> ADP + 1,2-dihexadec-9-enoyl-sn-glycerol 3-phosphate | cytosol | 2.7.1.107 | 47715_._174_._peg_._3567 | -
rxn08310_c: CDP-diacylglycerol synthetase (n-C16:1) | CTP + 1,2-dihexadec-9-enoyl-sn-glycerol 3-phosphate <=> PPi + H+ + CDP-1,2-dihexadec-9-enoylglycerol | cytosol | 2.7.7.41 | 47715_._174_._peg_._3104 | -
rxn00137_c: Adenosine 3',5'-bisphosphate 3'-phosphohydrolase | H2O + Adenosine 3-5-bisphosphate => Phosphate + AMP | cytosol | 3.1.3.7 | - | -
rxn10282_c: stearoyl-UDP-glucosyltransferase (monoglucosyl) | UDP-glucose + 1,2-Diacyl-sn-glycerol dioctadecanoyl => UDP + Monoglucosyl-1,2 distearoylglycerol | cytosol | - | - | -
rxn10273_c: stearoyl-UDP-glucosyltransferase (diglucosyl) | UDP-glucose + Monoglucosyl-1,2 distearoylglycerol => UDP + Diglucosyl-1,2 distearoylglycerol | cytosol | - | - | -
rxn10291_c: stearoyl-lipoteichoic acid synthesis (n=24), linked, unsubstituted | 24 CDPglycerol + Diglucosyl-1,2 distearoylglycerol => 24 CMP + 24 H+ + Stearoyllipoteichoic acid (n=24), linked, unsubstituted | cytosol | 2.7.8.12 | - | -
rxn10300_c: stearoyl-lipoteichoic acid synthesis (n=24), linked, glucose substituted | 24 UDP-glucose + Stearoyllipoteichoic acid (n=24), linked, unsubstituted <=> 24 UDP + Stearoyllipoteichoic acid (n=24), linked, glucose substituted | cytosol | 2.4.1.52 | 47715_._174_._peg_._1036 or 47715_._174_._peg_._1426 or 47715_._174_._peg_._2419 or 47715_._174_._peg_._2420 or 47715_._174_._peg_._2630 or 47715_._174_._peg_._2631 or 47715_._174_._peg_._2690 | -
rxn10318_c: stearoyl-lipoteichoic acid synthesis (n=24), unlinked, D-alanine substituted | 24 ATP + 24 D-Alanine + Stearoyllipoteichoic acid (n=24), linked, unsubstituted => 24 PPi + 24 AMP + 48 H+ + Stearoyllipoteichoic acid (n=24), linked, D-alanine substituted | cytosol | - | 47715_._174_._peg_._1137 | -
rxn10309_c: stearoyl-lipoteichoic acid synthesis (n=24), linked, N-acetylglucosamine substituted | 24 UDP-N-acetylglucosamine + Stearoyllipoteichoic acid (n=24), linked, unsubstituted => 24 UDP + Stearoyllipoteichoic acid (n=24), linked, N-acetyl-D-glucosamine | cytosol | 2.7.8.- | - | -
rxn10283_c: isoheptadecanoyl-UDP-glucosyltransferase (monoglucosyl) | UDP-glucose + 1,2-Diisoheptadecanoyl-sn-glycerol => UDP + Monoglucosyl-1,2 diisoheptadecanoylglycerol | cytosol | - | - | -
rxn10274_c: isoheptadecanoyl-UDP-glucosyltransferase (diglucosyl) | UDP-glucose + Monoglucosyl-1,2 diisoheptadecanoylglycerol => UDP + Diglucosyl-1,2 diisoheptadecanoylglycerol | cytosol | - | - | -
rxn10292_c: isoheptadecanoyl-lipoteichoic acid synthesis (n=24), linked, unsubstituted | 24 CDPglycerol + Diglucosyl-1,2 diisoheptadecanoylglycerol => 24 CMP + 24 H+ + Isoheptadecanoyllipoteichoic acid (n=24), linked, unsubstituted | cytosol | 2.7.8.12 | - | -
rxn10301_c: isoheptadecanoyl-lipoteichoic acid synthesis (n=24), linked, glucose substituted | 24 UDP-glucose + Isoheptadecanoyllipoteichoic acid (n=24), linked, unsubstituted <=> 24 UDP + Isoheptadecanoyllipoteichoic acid (n=24), linked, glucose substituted | cytosol | 2.4.1.52 | 47715_._174_._peg_._1036 or 47715_._174_._peg_._1426 or 47715_._174_._peg_._2419 or 47715_._174_._peg_._2420 or 47715_._174_._peg_._2630 or 47715_._174_._peg_._2631 or 47715_._174_._peg_._2690 | -
rxn10319_c: isoheptadecanoyl-lipoteichoic acid synthesis (n=24), unlinked, D-alanine substituted | 24 ATP + 24 D-Alanine + Isoheptadecanoyllipoteichoic acid (n=24), linked, unsubstituted => 24 PPi + 24 AMP + 48 H+ + Isoheptadecanoyllipoteichoic acid (n=24), linked, D-alanine substituted | cytosol | - | 47715_._174_._peg_._1137 | -
rxn10310_c: isoheptadecanoyl-lipoteichoic acid synthesis (n=24), linked, N-acetylglucosamine substituted | 24 UDP-N-acetylglucosamine + Isoheptadecanoyllipoteichoic acid (n=24), linked, unsubstituted => 24 UDP + Isoheptadecanoyllipoteichoic acid (n=24), linked, N-acetyl-D-glucosamine | cytosol | 2.7.8.- | - | -
rxn05291_c: b-ketoacyl synthetase (palmitate, n-C16:0) | 6 H2O + 14 NADP + 8 CoA + 7 CO2 + Palmitate => 14 NADPH + Acetyl-CoA + 20 H+ + 7 Malonyl-CoA | cytosol | - | - | -
rxn06673_c: Acetyl-CoA:carbon-dioxide ligase (ADP-forming) | Acetyl-CoA + Carboxybiotin-carboxyl-carrier protein => Malonyl-CoA + Holo-[carboxylase] | cytosol | 6.4.1.2 | (47715_._174_._peg_._2851 or 47715_._174_._peg_._3601) and 47715_._174_._peg_._1378 | -
rxn06672_c: biotin-carboxyl-carrier-protein:carbon-dioxide ligase (ADP-forming) | ATP + H2CO3 + Holo-[carboxylase] <=> ADP + Phosphate + H+ + Carboxybiotin-carboxyl-carrier protein | cytosol | 6.3.4.14 | 47715_._174_._peg_._1782 and 47715_._174_._peg_._2852 | -
rxn08815_c: Lysophospholipase L1 (2-acylglycerophosphoglycerol, n-C18:0) (periplasm) | H+ + ocdca + Glycerophosphoglycerol => H2O + 1-Acyl-sn-glycero-3-phosphoglycerol octadecanoyl | cytosol | 3.1.1.5 | - | -
rxn09163_c: Phospholipase A2 (phosphatidylglycerol, n-C18:0) (periplasm) | H+ + ocdca + 1-Acyl-sn-glycero-3-phosphoglycerol octadecanoyl => H2O + Phosphatidylglycerol dioctadecanoyl | cytosol | 3.1.1.4 | - | -
rxn10336_c: stearoyl-cardiolipin synthase | 2 Phosphatidylglycerol dioctadecanoyl => Glycerol + Stearoylcardiolipin (B. subtilis) | cytosol | - | - | -
rxn10197_c: TECA4S | H2O + 30 UDP-glucose + 30 UDP-N-acetyl-D-galactosamine => 30 UDP + 30 H+ + 30 UMP + tcam | cytosol | - | - | -
rxn12225_c: 2-octaprenylphenol hydroxylase | O2 + 2 2-Octaprenylphenol => 2 2-Octaprenyl-6-hydroxyphenol | cytosol | - | - | -
rxn12224_c: 2-octaprenyl-6-methoxyphenol hydroxylase | O2 + 2-Octaprenyl-6-methoxyphenol => H2O + 2-Octaprenyl-6-methoxy-1,4-benzoquinone | cytosol | - | - | -
rxn08843_c: Lysophospholipase L2 (2-acylglycerophosphoethanolamine, n-C18:0) | H+ + Glycerophosphoethanolamine + ocdca => H2O + 2-Acyl-sn-glycero-3-phosphoethanolamine (n-C18:0) | cytosol | 3.1.1.5 | - | -
rxn09135_c: Phospholipase A1 (phosphatidylethanolamine, n-C18:0) (periplasm) | H+ + ocdca + 2-Acyl-sn-glycero-3-phosphoethanolamine (n-C18:0) => H2O + phosphatidylethanolamine dioctadecanoyl | cytosol | 3.1.1.32 | - | -
rxn10284_c: anteisoheptadecanoyl-UDP-glucosyltransferase (monoglucosyl) | UDP-glucose + 1,2-Dianteisoheptadecanoyl-sn-glycerol => UDP + Monoglucosyl-1,2 dianteisoheptadecanoylglycerol | cytosol | - | - | -
rxn10275_c: anteisoheptadecanoyl-UDP-glucosyltransferase (diglucosyl) | UDP-glucose + Monoglucosyl-1,2 dianteisoheptadecanoylglycerol => UDP + Diglucosyl-1,2 dianteisoheptadecanoylglycerol | cytosol | - | - | -
rxn10293_c: anteisoheptadecanoyl-lipoteichoic acid synthesis (n=24), linked, unsubstituted | 24 CDPglycerol + Diglucosyl-1,2 dianteisoheptadecanoylglycerol => 24 CMP + 24 H+ + Anteisoheptadecanoyllipoteichoic acid (n=24), linked, unsubstituted | cytosol | 2.7.8.12 | - | -
rxn10302_c: anteisoheptadecanoyl-lipoteichoic acid synthesis (n=24), linked, glucose substituted | 24 UDP-glucose + Anteisoheptadecanoyllipoteichoic acid (n=24), linked, unsubstituted <=> 24 UDP + Anteisoheptadecanoyllipoteichoic acid (n=24), linked, glucose substituted | cytosol | 2.4.1.52 | 47715_._174_._peg_._1036 or 47715_._174_._peg_._1426 or 47715_._174_._peg_._2419 or 47715_._174_._peg_._2420 or 47715_._174_._peg_._2630 or 47715_._174_._peg_._2631 or 47715_._174_._peg_._2690 | -
rxn10320_c: anteisoheptadecanoyl-lipoteichoic acid synthesis (n=24), unlinked, D-alanine substituted | 24 ATP + 24 D-Alanine + Anteisoheptadecanoyllipoteichoic acid (n=24), linked, unsubstituted => 24 PPi + 24 AMP + 48 H+ + Anteisoheptadecanoyllipoteichoic acid (n=24), linked, D-alanine substituted | cytosol | - | 47715_._174_._peg_._1137 | -
rxn10311_c: anteisoheptadecanoyl-lipoteichoic acid synthesis (n=24), linked, N-acetylglucosamine substituted | 24 UDP-N-acetylglucosamine + Anteisoheptadecanoyllipoteichoic acid (n=24), linked, unsubstituted => 24 UDP + Anteisoheptadecanoyllipoteichoic acid (n=24), linked, N-acetyl-D-glucosamine | cytosol | 2.7.8.- | - | -
rxn10192_c: CDP-glycerol:poly(glycerophosphate) glycerophosphotransferase | 45 CDPglycerol + N-Acetyl-beta-D-mannosaminyl-1,4-N-acetyl-D- glucosaminyldiphosphoundecaprenol => 45 CMP + 45 H+ + Prenol-45n teichoic acid | cytosol | 2.7.8.12 | - | -
rxn10193_c: Poly(glycerol-phosphate) alpha-glucosyltransferase | 45 UDP-glucose + Prenol-45n teichoic acid <=> 45 UDP + Prenol-45n teichoic acid-glucose substituted | cytosol | 2.4.1.52 | 47715_._174_._peg_._1036 or 47715_._174_._peg_._1426 or 47715_._174_._peg_._2419 or 47715_._174_._peg_._2420 or 47715_._174_._peg_._2630 or 47715_._174_._peg_._2631 or 47715_._174_._peg_._2690 | -
rxn10191_c: D-alanine-poly(phosphoribitol) ligase | 45 ATP + 45 D-Alanine + Prenol-45n teichoic acid => 45 PPi + 45 AMP + 90 H+ + Prenol-45n teichoic acid-alanine substituted | cytosol | 6.1.1.13 | 47715_._174_._peg_._1137 and 47715_._174_._peg_._1139 and 47715_._174_._peg_._1140 | -
rxn11944_c: Methyltransferase | S-Adenosyl-L-methionine + Tetrahydropteroyltri-L-glutamate => S-Adenosyl-homocysteine + H+ + 5-Methyltetrahydropteroyltri-L-glutamate | cytosol | 2.1.1.- | 47715_._174_._peg_._2763 | -
rxn13661_c: S-adenosylmethione:2-demthylmenaquinone methyltransferase (menaquinone 7) | S-Adenosyl-homocysteine + H+ + Menaquinone 7 => S-Adenosyl-L-methionine + 2dmmq7 | cytosol | - | - | -
rxn05267_c: 1,4-dihydroxy-2-naphthoate octaprenyltransferase | NADH + CO2 + PPi + H+ + 2dmmq7 => NAD + 1-4-Dihydroxy-2-naphthoate + all-trans-Heptaprenyl diphosphate | cytosol | - | - | -
rxn08615_c: glycogen synthase (ADPGlc) | ADPglucose + glycogen(n-1) <=> ADP + Glycogen | cytosol | 2.4.1.21 | 47715_._174_._peg_._2601 | -
rxn05740_c: 1,4-alpha-glucan-branching enzyme | Phosphate + Glycogen <=> Glucose-1-phosphate + glycogen(n-1) | cytosol | - | 47715_._174_._peg_._2600 or 47715_._174_._peg_._428 | -